Lactose and Galactose Uptake and Utilization in Yersinia pestis Pestoides F
Subsystem of Yersinia_pestis_Pestoides_F_SEED_model (yw595/SEED), a genome-scale metabolic model of Yersinia pestis Pestoides F. It holds 4 reactions and 7 genes.

reaction | equation | compartment | EC | gene rule | PMID
Lactose galactohydrolase | H2O + LACT <=> D-Glucose + Galactose | cytosol | 3.2.1.23 | (peg.1848) or (peg.810 and peg.811) | -
alpha-D-Glucose 1-epimerase | D-Glucose <=> beta-D-Glucose | cytosol | 5.1.3.3 | peg.2562 and peg.2563 | -
ATP:D-galactose 1-phosphotransferase | ATP + Galactose <=> ADP + D-Galactose 1-phosphate | cytosol | 2.7.1.6 | peg.2561 | -
UTP:alpha-D-hexose-1-phosphate uridylyltransferase | UTP + D-Galactose 1-phosphate <=> PPi + UDP-galactose | cytosol | 2.7.7.10 | peg.2560 | -

Genes: peg.1848, peg.810, peg.811, peg.2560, peg.2562, peg.2563, peg.2561